Cardiolipin Biosynthesis CL(14:0/14:1(9Z)/16:1(11Z)/22:1(11Z)) (SMP0007708, PW008566)

Organism: Saccharomyces cerevisiae
Category: Metabolite Pathway / Metabolic

Reactions and transport:
1. Hydrogen Ion + Glycerone phosphate + NADPH => NADP + Glycerol 3-phosphate
2. (2E)-Hexadecenoyl-CoA + Glycerol 3-phosphate => Coenzyme A + 1-palmitoylglycerol 3-phosphate; enzyme: Glycerol-3-phosphate O-acyltransferase (GPT2, SCT1)
3. Palmityl-CoA + 1-palmitoylglycerol 3-phosphate => Coenzyme A + PA(14:0/14:1(9Z)); enzyme: oleoyl-CoA: lysophosphatidate acyltransferase (LOA1, ALE1, TGL4, SLC1, TGL5)
4. Transport: PA(14:0/14:1(9Z)) [Mitochondrial Outer Membrane] => PA(14:0/14:1(9Z)) [Inner Membrane]; transporter: Ups1/Mdm35p heterodimer (UPS1, MDM35)
5. Transport: PA(14:0/14:1(9Z)) [Endoplasmic Reticulum] => PA(14:0/14:1(9Z)) [Mitochondrial Outer Membrane]; transporter: ERMES COMPLEX (MMM1, MDM12, MDM10, MDM34)
6. PA(14:0/14:1(9Z)) + Cytidine triphosphate + Hydrogen Ion => CDP-DG(14:0/14:1(9Z)) + Pyrophosphate; enzyme: Phosphatidate cytidylyltransferase (CDS1, TAM41); EC 2.7.7.41
7. CDP-DG(14:0/14:1(9Z)) + Glycerol 3-phosphate => Cytidine monophosphate + PGP(16:0/16:0) + Hydrogen Ion; enzyme: CDP-diacylglycerol--glycerol-3-phosphate 3-phosphatidyltransferase (PGS1); EC 2.7.8.5
8. Water + PGP(16:0/16:0) => PG(16:0/16:0) + Phosphate; enzyme: Phosphatidylglycerophosphatase GEP4, mitochondrial (GEP4); EC 3.1.3.27
9. PG(16:0/16:0) + CDP-DG(16:0/16:0) => Cytidine monophosphate + Hydrogen Ion + CL(14:0/14:1(9Z)/16:1(11Z)/22:1(11Z)); enzyme: Cardiolipin synthase (CMP-forming) (CRD1); EC 2.7.8.41
10. CL(14:0/14:1(9Z)/16:1(11Z)/22:1(11Z)) => CL(14:0/14:1(9Z)/16:1(11Z)/22:1(11Z)) (the change is not specified)
11. CL(14:0/14:1(9Z)/16:1(11Z)/22:1(11Z)) => 1-MLCL(0:0/16:0/16:0/16:0); enzyme: lipase Cldp1 (CENPK1137D_3078)
12. 1-MLCL(0:0/16:0/16:0/16:0) => 2-MLCL(16:0/16:0/16:0/0:0)
13. 2-MLCL(16:0/16:0/16:0/0:0) => 2-MLCL(16:0/16:0/16:0/0:0) (the change is not specified)
14. 2-MLCL(16:0/16:0/16:0/0:0) => CL(14:0/14:1(9Z)/16:1(11Z)/22:1(11Z)); enzyme: transacylase Taz1p (CENPK1137D_1833)

Proteins:
Glycerol-3-phosphate O-acyltransferase 2 (GPT2, P36148); Glycerol-3-phosphate O-acyltransferase 1 (SCT1, P32784); acyl-CoA:lyso-phospholipid acyltransferase (ALE1, Q08548); Probable 1-acyl-sn-glycerol-3-phosphate acyltransferase (SLC1, P33333); Lipase 4 (TGL4, P36165); Lysophosphatidic acid:oleoyl-CoA acyltransferase 1 (LOA1, Q06508); Lipase 5 (TGL5, Q12043); CDP-diacylglycerol--glycerol-3-phosphate 3-phosphatidyltransferase (PGS1, P25578); Phosphatidate cytidylyltransferase, mitochondrial (TAM41, P53230); Phosphatidylglycerophosphatase GEP4, mitochondrial (GEP4, P38812); Protein UPS1, mitochondrial (UPS1, Q05776); Mitochondrial distribution and morphology protein 34 (MDM34, P53083); Phosphatidate cytidylyltransferase (CDS1, P38221); Mitochondrial distribution and morphology protein 35 (MDM35, O60200); Maintenance of mitochondrial morphology protein 1 (MMM1, P41800); Mitochondrial distribution and morphology protein 10 (MDM10, P18409); Mitochondrial distribution and morphology protein 12 (MDM12, Q92328); Cardiolipin synthase (CMP-forming) (CRD1, Q07560); lipase Cldp1 (CENPK1137D_3078, N1P9W4); transacylase Taz1p (CENPK1137D_1833, N1NWI7)

Metabolites:
(2E)-Hexadecenoyl-CoA; 1-MLCL(0:0/16:0/16:0/16:0); 1-palmitoylglycerol 3-phosphate; 2-MLCL(16:0/16:0/16:0/0:0); CDP-DG(14:0/14:1(9Z)); CDP-DG(16:0/16:0); CL(14:0/14:1(9Z)/16:1(11Z)/22:1(11Z)); Coenzyme A; Cytidine monophosphate; Cytidine triphosphate; Glycerol 3-phosphate; Glycerone phosphate; Hydrogen Ion; NADP; NADPH; PA(14:0/14:1(9Z)); PG(16:0/16:0); PGP(16:0/16:0); Palmityl-CoA; Phosphate; Pyrophosphate; Water

Summary:
The biosynthesis of cardiolipin (CL) begins in the endoplasmic reticulum. Glycerone phosphate interacts with an NADPH resulting in the release of NADP and glycerol 3-phosphate. Glycerol 3-phosphate reacts with glycerol-3-phosphate O-acyltransferase resulting in the release of 1-acyl-sn-glycerol 3-phosphate (lysophosphatidic acid or LysoPA). The resulting compound reacts with an acyl-CoA via lysophosphatidate acyltransferase, resulting in the release of a phosphatidic acid (PA or 1,2-diacyl-sn-glycerol 3-phosphate). Phosphatidic acid is transported to the mitochondrial outer membrane. Once in, it gets transported into the mitochondrial inner membrane. The phosphatidic acid reacts with cytidine triphosphate through a phosphatidate cytidyltransferase resulting in the release of a CDP-diacylglycerol (CDP-DG). The resulting compound reacts with a glycerol 3-phosphate through a CDP-diacylglycerol-glycerol-3-phosphate 3-phosphatidyltransferase resulting in the release of cytidine monophosphate and phosphatidylglycerophosphate (PGP). PGP reacts with phosphatidylglycerophosphatase GEP4 resulting in the release of phosphatidylglycerol (PG). PG reacts with a CDP-DG through a cardiolipin synthase resulting in the release of CL and cytidine monophosphate. Cardiolipin remodelling begins with the removal of an acyl chain to form 1-monolysocardiolipin (1-MLCL) via the lipase Cld1p. This is followed by the enzyme Taz1p transferring an acyl chain from a phospholipid (e.g. phosphatidylcholine) to reform cardiolipin.

References:
PMID 8196651, PMID 7961476, PMID 15210723, PMID 7476212, PMID 8789261, PMID 9169874, PMID 11544256, PMID 8196765, PMID 24374639, PMID 7608137, PMID 1332308, PMID 8972579, PMID 8203164